One subsystem of Flavobacterium_sp_S21_bc17_testmultiplegenomes (TheMEMOLab/SalmonMicrobialGenomeAtlas_SMGA), a genome-scale metabolic model of an organism or community that the file does not name: 6 reactions and 8 genes.
The model file names no subsystems; reactions are grouped by the subsystem or pathway that their identifiers have in BiGG, VMH, KEGG or MetaCyc, so a group may be only a fragment of its pathway.

1. UDP N acetylmuramoyl L alanyl D glutamyl L lysine alanyl D alanine, EC 6.3.2.10
   ATP + D-Alanyl-D-alanine + UDP-N-acetylmuramoyl-L-alanyl-gamma-D-glutamyl-L-lysine -> H+ + ADP + Phosphate + UDP-N-acetylmuramoyl-L-alanyl-gamma-D-glutamyl-L-lysyl-D-alanyl-D-alanine  (cytosol)
   Genes: Flavobacterium_sp._S21_bc17__testmultiplegenomes.RAST.CDS.57 or Flavobacterium_sp._S21_bc17__testmultiplegenomes.RAST.CDS.334 or Flavobacterium_sp._S21_bc17__testmultiplegenomes.RAST.CDS.58 or Flavobacterium_sp._S21_bc17__testmultiplegenomes.RAST.CDS.333

2. UDPMurAcoyl L Ala D gamma Glu L Lys D Ala D Ala undecaprenyl phosphate phospho N acetylmuramoyl pentapeptide transferase, EC 2.7.8.13
   UDP-N-acetylmuramoyl-L-alanyl-gamma-D-glutamyl-L-lysyl-D-alanyl-D-alanine + Undecaprenyl phosphate <-> UMP + Undecaprenyl-diphospho-N-acetylmuramoyl-L-alanyl-gamma-D-glutamyl-L-lysyl-D-alanyl-D-alanine  (cytosol)
   Genes: Flavobacterium_sp._S21_bc17__testmultiplegenomes.RAST.CDS.3122

3. UDP N acetyl D glucosamine N acetyl alpha D muramyloyl L Ala gamma D Glu L Lys D Ala D Ala diphosphoundecaprenol 4 beta N acetylglucosaminlytransferase, EC 2.4.1.227
   UDP-N-acetyl-D-glucosamine + Undecaprenyl-diphospho-N-acetylmuramoyl-L-alanyl-gamma-D-glutamyl-L-lysyl-D-alanyl-D-alanine <-> UDP + Undecaprenyl-diphospho-N-acetylmuramoyl-(N-acetylglucosamine)-L-alanyl-gamma-D-glutamyl-L-lysyl-D-alanyl-D-alanine  (cytosol)
   Genes: Flavobacterium_sp._S21_bc17__testmultiplegenomes.RAST.CDS.3119 or Flavobacterium_sp._S21_bc17__testmultiplegenomes.RAST.CDS.3397

4. UDP N acetylmuramoyl L alanyl gamma D glutamyl meso 2 6 diaminopimeloyl D alanyl D alanine undecaprenyl phosphate phospho N acetylmuramoyl pentapeptide transferase, EC 2.7.8.13
   UDP-N-acetylmuramoyl-L-alanyl-D-glutamyl-meso-2,6-diaminopimeloyl-D-alanyl-D-alanine + Undecaprenyl phosphate <-> UMP + Undecaprenyl-diphospho-N-acetylmuramoyl-L-alanyl-D-glutamyl-meso-2,6-diaminopimeloyl-D-alanyl-D-alanine  (cytosol)
   Genes: Flavobacterium_sp._S21_bc17__testmultiplegenomes.RAST.CDS.3122

5. UDP N acetyl D glucosamine undecaprenyl diphospho N acetylmuramoyl L alanyl gamma D glutamyl meso 2 6 diaminopimeloyl D alanyl D alanine 4 beta N acetylglucosaminlytransferase, EC 2.4.1.227
   UDP-N-acetyl-D-glucosamine + Undecaprenyl-diphospho-N-acetylmuramoyl-L-alanyl-D-glutamyl-meso-2,6-diaminopimeloyl-D-alanyl-D-alanine <-> UDP + Undecaprenyl-diphospho-N-acetylmuramoyl-(N-acetylglucosamine)-L-ala-D-glu-meso-2,6-diaminopimeloyl-D-ala-D-ala  (cytosol)
   Genes: Flavobacterium_sp._S21_bc17__testmultiplegenomes.RAST.CDS.3397 or Flavobacterium_sp._S21_bc17__testmultiplegenomes.RAST.CDS.3119

6. undecaprenyl diphosphate phosphohydrolase, EC 3.6.1.27
   H2O + Undecaprenyl diphosphate -> 2 H+ + Phosphate + Undecaprenyl phosphate  (cytosol)
   Genes: Flavobacterium_sp._S21_bc17__testmultiplegenomes.RAST.CDS.3431

Subsystem: Peptidoglycan biosynthesis